Arginine and proline metabolism in Shigella dysenteriae M131649
Subsystem of Shigella dysenteriae M131649 (ModelSEED/ProjectNotebooks), a genome-scale metabolic model of Shigella dysenteriae M131649. It holds 27 reactions and 36 genes.
The model file names no subsystems; reactions are grouped by the subsystem or pathway that their identifiers have in BiGG, VMH, KEGG or MetaCyc, so a group may be only a fragment of its pathway.

1. rxn05126, EC 1.2.1.-
   H2O + gamma-glutamyl-gamma-butyraldehyde + NAD ⇌ 2 H+ + gamma-Glutamyl-GABA + NADH  (cytosol)
   Genes: peg_4123 or peg_4124

2. gamma-glutamyl-gamma aminobutyric acid dehydrogenase (rxn05127), EC 1.2.1.-
   H2O + gamma-glutamyl-gamma-butyraldehyde + NADP ⇌ 2 H+ + gamma-Glutamyl-GABA + NADPH  (cytosol)
   Genes: peg_4123 or peg_4124

3. L-Proline:NADP+ 5-oxidoreductase (rxn00931), EC 1.5.1.2
   L-Proline + NADP ⇌ H+ + 1-Pyrroline-5-carboxylate + NADPH  (cytosol)
   Genes: peg_1894

4. L-Proline:NAD+ 5-oxidoreductase (rxn00929), EC 1.5.1.2
   L-Proline + NAD ⇌ H+ + NADH + 1-Pyrroline-5-carboxylate  (cytosol)
   Genes: peg_1894

5. Proline dehydrogenase (rxn09188), EC 1.5.99.8
   L-Proline + FAD ⇌ FADH2 + 1-Pyrroline-5-carboxylate  (cytosol)
   Genes: peg_1010 or peg_1008 or peg_1009

6. N2-Acetyl-L-ornithine:2-oxoglutarate aminotransferase (rxn01637), EC 2.6.1.11
   2-Oxoglutarate + N-Acetylornithine ⇌ L-Glutamate + 2-Acetamido-5-oxopentanoate  (cytosol)
   Genes: peg_2402

7. N2-succinyl-L-ornithine:2-oxoglutarate 5-aminotransferase (rxn02944), EC 2.6.1.13, 2.6.1.81
   N2-Succinyl-L-ornithine + 2-Oxoglutarate ⇌ N-Succinyl-L-glutamate 5-semialdehyde + L-Glutamate  (cytosol)
   Genes: peg_757 or peg_754 or peg_755

8. ATP:L-glutamate 5-phosphotransferase (rxn00179), EC 2.7.2.11
   H+ + ATP + L-Glutamate ⇌ L-Glutamyl 5-phosphate + ADP  (cytosol)
   Genes: peg_1162 or peg_1270

9. L-Glutamate-5-semialdehyde:NADP+ 5-oxidoreductase (phosphorylationg) (rxn02373), EC 1.2.1.41
   L-Glutamyl 5-phosphate + NADPH → L-Glutamate5-semialdehyde + Phosphate + NADP  (cytosol)
   Genes: peg_1163

10. L-glutamate 5-semialdehyde dehydratase (spontaneous) (rxn02374)
   L-Glutamate5-semialdehyde → H+ + H2O + 1-Pyrroline-5-carboxylate  (cytosol)
   Genes: none (spontaneous)

11. L-Glutamate 5-semialdehyde:NAD+ oxidoreductase (rxn00183), EC 1.2.1.88, 1.5.1.12
   L-Glutamate5-semialdehyde + H2O + NAD ⇌ 2 H+ + NADH + L-Glutamate  (cytosol)
   Genes: peg_1010 or peg_1008 or peg_1009

12. Acetyl-CoA:L-glutamate N-acetyltransferase (rxn00192), EC 2.3.1.1
   L-Glutamate + Acetyl-CoA → H+ + N-Acetyl-L-glutamate + CoA  (cytosol)
   Genes: peg_35

13. ATP:N-acetyl-L-glutamate 5-phosphotransferase (rxn01917), EC 2.7.2.8
   H+ + N-Acetyl-L-glutamate + ATP ⇌ n-acetylglutamyl-phosphate + ADP  (cytosol)
   Genes: peg_377

14. N-Acetyl-L-glutamate-5-semialdehyde:NADP+ 5-oxidoreductase (rxn02465), EC 1.2.1.38
   n-acetylglutamyl-phosphate + NADPH → Phosphate + NADP + 2-Acetamido-5-oxopentanoate  (cytosol)
   Genes: peg_379

15. putrescine:2-oxoglutarate aminotransferase (rxn00856), EC 2.6.1.29, 2.6.1.82
   Putrescine + 2-Oxoglutarate ⇌ 4-Aminobutanal + L-Glutamate  (cytosol)
   Genes: peg_4287 or peg_4288

16. N-succinyl-L-glutamate amidohydrolase (rxn00291), EC 3.5.1.96
   H2O + N-Succinyl-L-glutamate ⇌ Succinate + L-Glutamate  (cytosol)
   Genes: peg_762

17. 4-aminobutanal:NAD+ 1-oxidoreductase (rxn01851), EC 1.2.1.-, 1.2.1.19, 1.2.1.3
   H2O + 4-Aminobutanal + NAD ⇌ 2 H+ + GABA + NADH  (cytosol)
   Genes: peg_4344

18. N-succinyl-L-glutamate 5-semialdehyde:NAD+ oxidoreductase (rxn03422), EC 1.2.1.-, 1.2.1.71
   H2O + N-Succinyl-L-glutamate 5-semialdehyde + NAD ⇌ 2 H+ + N-Succinyl-L-glutamate + NADH  (cytosol)
   Genes: peg_759

19. trans-4-Hydroxy-L-proline:NAD+ oxidoreductase (rxn02359), EC 1.5.-.-
   FAD + trans-4-Hydroxy-L-proline ⇌ FADH2 + 3-Hydroxy-L-1-pyrroline-5-carboxylate  (cytosol)
   Genes: peg_1010 or peg_1008 or peg_1009

20. succinyl-CoA:L-arginine N2-succinyltransferase (rxn00601), EC 2.3.1.109
   L-Arginine + Succinyl-CoA → H+ + CoA + N2-Succinyl-L-arginine  (cytosol)
   Genes: peg_758

21. N2-succinyl-L-arginine iminohydrolase (decarboxylating) (rxn02927), EC 2.6.1.69, 3.5.3.23
   2 H+ + N2-Succinyl-L-arginine + 2 H2O → N2-Succinyl-L-ornithine + 2 NH3 + CO2  (cytosol)
   Genes: peg_760 or peg_761

22. L-Arginine carboxy-lyase (rxn00405), EC 4.1.1.19
   H+ + L-Arginine → Agmatine + CO2  (cytosol)
   Genes: peg_3245 or peg_3599 or peg_3424 or peg_1543 or peg_1651 or peg_1654

23. Agmatine amidinohydrolase (rxn00858), EC 3.5.3.11
   Agmatine + H2O ⇌ Putrescine + Urea  (cytosol)
   Genes: peg_3417

24. N2-Acetyl-L-ornithine amidohydrolase (rxn00469), EC 3.5.1.14, 3.5.1.16
   H2O + N-Acetylornithine ⇌ Ornithine + Acetate  (cytosol)
   Genes: peg_381

25. Carbamoyl-phosphate:L-ornithine carbamoyltransferase (rxn01019), EC 2.1.3.3
   Ornithine + Carbamoylphosphate → 2 H+ + Citrulline + Phosphate  (cytosol)
   Genes: peg_202

26. L-Ornithine carboxy-lyase (rxn00470), EC 4.1.1.17
   H+ + Ornithine → Putrescine + CO2  (cytosol)
   Genes: peg_3449

27. Urea-1-carboxylate amidohydrolase (rxn00002), EC 3.5.1.54
   3 H+ + Allophanate + H2O → 2 NH3 + 2 CO2  (cytosol)
   Genes: peg_4901 and peg_4902